Calvin-Benson-Bassham cycle in an organism or community that the file does not name
Subsystem of esiliculosus (AuReMe/aureme_docker), a genome-scale metabolic model of an organism or community that the file does not name. It holds 10 reactions and 13 genes.
The model file names no subsystems; reactions are grouped by the subsystem or pathway that their identifiers have in BiGG, VMH, KEGG or MetaCyc, so a group may be only a fragment of its pathway.

1. D-fructose 1,6-diphosphatase
   H2O + fructose 1,6-bisphosphate -> phosphate + β-D-fructofuranose 6-phosphate  (cytosol)
   Genes: Ec-06_004200 or Ec-17_003090 or Ec-12_004070 or Ec-04_004710 or Ec-22_000360 or Ec-21_001790 or Ec-14_005760

2. D-Fructose 6-phosphate:D-glyceraldehyde-3-phosphate glycolaldehyde transferase
   D-xylulose 5-phosphate + D-erythrose 4-phosphate <-> D-glyceraldehyde 3-phosphate + β-D-fructofuranose 6-phosphate  (cytosol)

3. Sedoheptulose-7-phosphate:D-glyceraldehyde-3-phosphate
   D-sedoheptulose 7-phosphate + D-glyceraldehyde 3-phosphate <-> D-ribose 5-phosphate + D-xylulose 5-phosphate  (cytosol)

4. D-Ribose-5-phosphate ketol-isomerase
   D-ribose 5-phosphate <-> D-ribulose 5-phosphate  (cytosol)
   Genes: Ec-08_003540

5. D-Ribulose-5-phosphate 3-epimerase
   D-ribulose 5-phosphate <-> D-xylulose 5-phosphate  (cytosol)
   Genes: Ec-07_002390 or Ec-27_003930

6. ATP:D-ribulose-5-phosphate 1-phosphotransferase
   ATP + D-ribulose 5-phosphate <-> H+ + ADP + D-ribulose-1,5-bisphosphate  (cytosol)
   Genes: Ec-27_003910 or Ec-26_002450

7. D-Ribulose 1,5-bisphosphate carboxy-lyase (dimerizing)
   2 H+ + 2 3-phospho-D-glycerate <-> H2O + D-ribulose-1,5-bisphosphate + CO2  (cytosol)
   Genes: Ec-12_007560

8. Sedoheptulose 1,7-bisphosphate D-glyceraldehyde-3-phosphate-lyase
   D-erythrose 4-phosphate + dihydroxyacetone phosphate <-> D-sedoheptulose-1,7-bisphosphate  (cytosol)

9. Sedoheptulose 1,7-bisphosphate 1-phosphohydrolase
   H2O + D-sedoheptulose-1,7-bisphosphate -> D-sedoheptulose 7-phosphate + phosphate  (cytosol)
   Genes: Ec-21_001790 or Ec-04_004710 or Ec-22_000360

10. D-Glyceraldehyde-3-phosphate:NADP+ oxidoreductase(phosphorylating)
   1,3-bisphospho-D-glycerate + H+ + NADPH -> D-glyceraldehyde 3-phosphate + NADP+ + phosphate  (cytosol)

Genes: Ec-08_003540, Ec-06_004200, Ec-17_003090, Ec-12_004070, Ec-04_004710, Ec-22_000360, Ec-21_001790, Ec-14_005760, Ec-12_007560, Ec-07_002390, Ec-27_003930, Ec-27_003910, Ec-26_002450